A KEGG organism pathway
Organism: Bacillus anthracis SVA11 (Prokaryotes > Bacteria > Bacilli > Bacillus)
The steps and any description are KEGG's general ones. This genome's genes are matched to them by orthology.

Genes:
* BAPAT_3741: DNA mismatch repair protein mutS [K03555]
* BAPAT_3395: DNA mismatch repair protein [K07456]
* BAPAT_4598: MutS2 family protein [K07456]
* BAPAT_3740: DNA mismatch repair protein mutL [K03572]
* BAPAT_0282: ATP-dependent DNA helicase PcrA [K03657; EC 5.6.2.4]
* BAPAT_0988: UvrD/REP helicase [K03657; EC 5.6.2.4]
* BAPAT_1168: ATP-dependent DNA helicase, UvrD/REP family [K03657; EC 5.6.2.4]
* BAPAT_2703: UvrD/Rep helicase family protein [K03657; EC 5.6.2.4]
* BAPAT_4223: exodeoxyribonuclease 7 large subunit [K03601; EC 3.1.11.6]
* BAPAT_4222: exodeoxyribonuclease 7 small subunit [K03602; EC 3.1.11.6]
* BAPAT_4451: Exonuclease RecJ [K07462; EC 3.1.-.-]
* BAPAT_2072: ssDNA-binding protein [K03111]
* BAPAT_5489: ssDNA-binding protein [K03111]
* BAPAT_4650: DNA polymerase III subunit alpha [K02337; EC 2.7.7.7]
* BAPAT_3789: DNA polymerase III polC-type [K03763; EC 2.7.7.7]
* BAPAT_0002: DNA polymerase III subunit beta [K02338; EC 2.7.7.7]
* BAPAT_2578: DNA polymerase III subunit beta [K02338; EC 2.7.7.7]
* BAPAT_0019: DNA polymerase III subunits gamma and tau [K02343; EC 2.7.7.7]
* BAPAT_4363: DNA polymerase III subunit delta [K02340; EC 2.7.7.7]
* BAPAT_0028: DNA polymerase III subunit delta' [K02341; EC 2.7.7.7]
* BAPAT_3514: DNA polymerase III subunit alpha [K02342; EC 2.7.7.7]
* BAPAT_0283: DNA ligase [K01972; EC 6.5.1.2]

Name of this pathway: Mismatch repair - Bacillus anthracis SVA11
KEGG pathway bans03430
Class: Genetic Information Processing > Replication and repair

DNA mismatch repair (MMR) is a highly conserved biological pathway that plays a key role in maintaining genomic stability. MMR corrects DNA mismatches generated during DNA replication, thereby preventing mutations from becoming permanent in dividing cells. MMR also suppresses homologous recombination and was recently shown to play a role in DNA damage signaling. Defects in MMR are associated with genome-wide instability, predisposition to certain types of cancer including HNPCC, resistance to certain chemotherapeutic agents, and abnormalities in meiosis and sterility in mammalian systems. The Escherichia coli MMR pathway has been extensively studied and is well characterized. In E. coli, the mismatch-activated MutS-MutL-ATP complex licenses MutH to incise the nearest unmethylated GATC sequence. UvrD and an exonuclease generate a gap. This gap is filled by pol III and DNA ligase. The GATC sites are then methylated by Dam. Several human MMR proteins have been identified based on their homology to E. coli MMR proteins. These include human homologs of MutS and MutL. Although E. coli MutS and MutL proteins are homodimers, human MutS and MutL homologs are heterodimers. The role of hemimethylated dGATC sites as a signal for strand discrimination is not conserved from E. coli to human. Human MMR is presumed to be nick-directed in vivo, and is thought to discriminate daughter and template strands using a strand-specific nick.
